Alternate Carbon Metabolism in an organism or community that the file does not name
Subsystem of target_model_Cluster16_t1pks_otherks_t2pks (kaist-sbml/gem), a genome-scale metabolic model of an organism or community that the file does not name. It holds 97 reactions and 175 genes.

- Nicotinamide adenine dinucleotide phosphate - reduced + 5-Dehydro-D-gluconate + H+ ⇌ D-Gluconate + Nicotinamide adenine dinucleotide phosphate in the cytoplasm. 5-dehydro-D-gluconate reductase (EC 1.1.1, 1.1.1.69), encoded by SAP1_RS18925 or SAP1_RS36100 or SAP1_RS37505 or SAP1_RS10165 or SAP1_RS13080 or SAP1_RS33310 or SAP1_RS34140 or SAP1_RS18390 or SAP1_RS37615.
- D-Gluconate + ATP → 6-Phospho-D-gluconate + H+ + ADP in the cytoplasm. gluconokinase (EC 2.7.1.12), encoded by SAP1_RS34150 or SAP1_RS10180.
- H2O + Salicin 6-phosphate → 2-(Hydroxymethyl)phenol + D-Glucose 6-phosphate in the cytoplasm. 6-phospho-beta-glucosidase (EC 3.2.1.86), encoded by SAP1_RS09290 or SAP1_RS27835.
- D-Glucose 1-phosphate ⇌ D-Glucose 6-phosphate in the cytoplasm. phosphoglucomutase (EC 5.4.2.2, 5.4.2.5, 5.4.2.8), encoded by SAP1_RS04495.
- D-Glucose 6-phosphate + UDPglucose → alpha,alpha'-Trehalose 6-phosphate + H+ + UDP in the cytoplasm. alpha,alpha-trehalose-phosphate synthase (UDP-forming) (EC 2.4.1.15), encoded by SAP1_RS20390.
- H2O + alpha,alpha'-Trehalose 6-phosphate → Trehalose + Phosphate in the cytoplasm. trehalose-phosphatase (EC 3.1.3.12), encoded by SAP1_RS20395.
- Trehalose ⇌ Maltose in the cytoplasm. maltose trehalose isomerase (EC 5.4.99.16), encoded by SAP1_RS38075 or SAP1_RS14635 or SAP1_RS07035 or SAP1_RS30890 or SAP1_RS32535 or SAP1_RS09140.
- Maltose + Maltotriose → Maltotetraose + D-Glucose in the cytoplasm. Amylomaltase (maltotriose) (EC 2.4.1.25), encoded by SAP1_RS27890.
- D-Glucose ⇌ D-Fructose in the cytoplasm. xylose isomerase (EC 5.3.1.5), encoded by SAP1_RS36990.
- ATP + D-Fructose → D-Fructose 6-phosphate + ADP + H+ in the cytoplasm. hexokinase (D-fructose:ATP) (EC 2.7.1.1, 2.7.1.4), encoded by SAP1_RS32435 or SAP1_RS29515.
- D-Mannose 6-phosphate ⇌ D-Fructose 6-phosphate in the cytoplasm. mannose-6-phosphate isomerase (EC 5.3.1.8), encoded by SAP1_RS26115.
- Maltose + Maltotetraose → D-Glucose + Maltopentaose in the cytoplasm. Amylomaltase (maltotetraose) (EC 2.4.1.25), encoded by SAP1_RS27890.
- Maltose + Maltopentaose → D-Glucose + Maltohexaose in the cytoplasm. Amylomaltase (maltopentaose) (EC 2.4.1.25), encoded by SAP1_RS27890.
- Maltose + Maltohexaose → D-Glucose + Maltoheptaose in the cytoplasm. Amylomaltase (maltohexaose) (EC 2.4.1.25), encoded by SAP1_RS27890.
- Maltoheptaose + H2O → Maltohexaose + D-Glucose in the cytoplasm. Maltodextrin glucosidase (maltoheptaose) (EC 3.2.1.20), encoded by SAP1_RS13445 or SAP1_RS35890 or SAP1_RS38075 or SAP1_RS14635 or SAP1_RS07035 or SAP1_RS30890 or SAP1_RS32535 or SAP1_RS09140.
- H2O + Maltohexaose → Maltopentaose + D-Glucose in the cytoplasm. Maltodextrin glucosidase (maltohexaose) (EC 3.2.1.20), encoded by SAP1_RS13445 or SAP1_RS35890 or SAP1_RS38075 or SAP1_RS14635 or SAP1_RS07035 or SAP1_RS30890 or SAP1_RS32535 or SAP1_RS09140.
- Maltopentaose + H2O → D-Glucose + Maltotetraose in the cytoplasm. Maltodextrin glucosidase (maltopentaose) (EC 3.2.1.20, 3.2.1.74), encoded by SAP1_RS13445 or SAP1_RS35890 or SAP1_RS38075 or SAP1_RS14635 or SAP1_RS07035 or SAP1_RS30890 or SAP1_RS32535 or SAP1_RS09140.
- H2O + Maltotetraose → D-Glucose + Maltotriose in the cytoplasm. Maltodextrin glucosidase (maltotetraose), encoded by SAP1_RS13445 or SAP1_RS35890 or SAP1_RS38075 or SAP1_RS14635 or SAP1_RS07035 or SAP1_RS30890 or SAP1_RS32535 or SAP1_RS09140.
- H2O + Maltotriose → D-Glucose + Maltose in the cytoplasm. Maltodextrin glucosidase (maltotriose) (EC 3.2.1.20), encoded by SAP1_RS13445 or SAP1_RS35890 or SAP1_RS38075 or SAP1_RS14635 or SAP1_RS07035 or SAP1_RS30890 or SAP1_RS32535 or SAP1_RS09140.
- Maltose + H2O → 2 D-Glucose in the cytoplasm. alpha-glucosidase (EC 3.2.1.20), encoded by SAP1_RS13445 or SAP1_RS35890 or SAP1_RS38075 or SAP1_RS14635 or SAP1_RS07035 or SAP1_RS30890 or SAP1_RS32535 or SAP1_RS09140.
- Maltopentaose + Phosphate ⇌ D-Glucose 1-phosphate + Maltotetraose in the cytoplasm. Maltodextrin phosphorylase (maltopentaose) (EC 2.4.1.1), encoded by SAP1_RS14620.
- Phosphate + Maltohexaose ⇌ D-Glucose 1-phosphate + Maltopentaose in the cytoplasm. Maltodextrin phosphorylase (maltohexaose) (EC 2.4.1.1), encoded by SAP1_RS14620.
- Maltoheptaose + Phosphate ⇌ Maltohexaose + D-Glucose 1-phosphate in the cytoplasm. Maltodextrin phosphorylase (maltoheptaose) (EC 2.4.1.1), encoded by SAP1_RS14620.
- alpha-D-Galactose 1-phosphate + UDPglucose ⇌ UDPgalactose + D-Glucose 1-phosphate in the cytoplasm. UDPglucose--hexose-1-phosphate uridylyltransferase (EC 2.7.7.12), encoded by SAP1_RS18540.
- UDPglucose ⇌ UDPgalactose in the cytoplasm. UDPglucose 4-epimerase (EC 5.1.3.2), encoded by SAP1_RS18535 or SAP1_RS08830 or SAP1_RS11775 or SAP1_RS26305 or SAP1_RS24520.
- 1,4-alpha-D-glucan → Maltohexaose in the extracellular. alpha-amylase, encoded by SAP1_RS30900.
- Maltohexaose + H2O → Maltopentaose + D-Glucose in the extracellular. Maltodextrin glucosidase (maltohexaose), encoded by SCO7019 or SAP1_RS30895.
- H2O + Maltopentaose → D-Glucose + Maltotetraose in the extracellular. Maltodextrin glucosidase (maltopentaose), encoded by SCO7019 or SAP1_RS30895.
- H2O + Maltotetraose → D-Glucose + Maltotriose in the extracellular. Maltodextrin glucosidase (maltotetraose), encoded by SCO7019 or SAP1_RS30895.
- H2O + Maltotriose → Maltose + D-Glucose in the extracellular. Maltodextrin glucosidase (maltotriose) (EC 3.2.1.20), encoded by SCO7019 or SAP1_RS30895.
- H2O + N-acetylmuramate 6-phosphate → N-Acetyl-D-glucosamine 6-phosphate + D-Lactate in the cytoplasm. N-acetylmuramate 6-phosphate hydrolase (EC 4.2.1.126), encoded by SAP1_RS20330.
- N-Acetyl-D-glucosamine 6-phosphate + H2O → D-Glucosamine 6-phosphate + Acetate in the cytoplasm. N-acetylglucosamine-6-phosphate deacetylase (EC 3.5.1.25), encoded by SAP1_RS20415.
- D-Glucosamine 6-phosphate + H2O → D-Fructose 6-phosphate + Ammonium in the cytoplasm. glucosamine-6-phosphate deaminase (EC 3.5.99.6), encoded by SAP1_RS15725.
- H+ + D-Glyceraldehyde + Nicotinamide adenine dinucleotide - reduced ⇌ Nicotinamide adenine dinucleotide + Glycerol in the cytoplasm. alcohol dehydrogenase (glycerol) (EC 1.1.1.21, 1.1.1.72), encoded by SAP1_RS17220 or SAP1_RS35810 or SAP1_RS06225 or SAP1_RS27600 or SAP1_RS30345 or SAP1_RS07460 or SAP1_RS07285 or SAP1_RS15540.
- Nicotinamide adenine dinucleotide phosphate - reduced + D-Glyceraldehyde + H+ ⇌ Nicotinamide adenine dinucleotide phosphate + Glycerol in the cytoplasm. alcohol dehydrogenase (glycerol, NADP) (EC 1.1.1.2, 1.1.1.21, 1.1.1.372), encoded by SAP1_RS17220 or SAP1_RS07285.
- Nicotinamide adenine dinucleotide + Glycerol → H+ + Dihydroxyacetone + Nicotinamide adenine dinucleotide - reduced in the cytoplasm. Glycerol dehydrogenase (EC 1.1.1.6), encoded by SAP1_RS08815.
- ATP + Dihydroxyacetone → H+ + ADP + Dihydroxyacetone phosphate in the cytoplasm. dihydroxyacetone kinase (EC 2.7.1.29), encoded by SAP1_RS06925.
- Glycerol 3-phosphate + Nicotinamide adenine dinucleotide phosphate ⇌ Nicotinamide adenine dinucleotide phosphate - reduced + H+ + Dihydroxyacetone phosphate in the cytoplasm. glycerol-3-phosphate dehydrogenase (NADP) (EC 1.1.1.94), encoded by SAP1_RS13990.
- D-Tagatose 1,6-biphosphate ⇌ Dihydroxyacetone phosphate + Glyceraldehyde 3-phosphate in the cytoplasm. Tagatose-bisphosphate aldolase (EC 4.1.2.40), encoded by SCO5848 and SAP1_RS07720.
- ATP + Glycerol → H+ + Glycerol 3-phosphate + ADP in the cytoplasm. glycerol kinase (EC 2.7.1.30), encoded by SAP1_RS35860 or SAP1_RS37095 or SAP1_RS34330 or SAP1_RS35860 or SAP1_RS37095 or SAP1_RS34330.
- H2O + Formaldehyde + Nicotinamide adenine dinucleotide → Formate + Nicotinamide adenine dinucleotide - reduced + 2 H+ in the cytoplasm. aldehyde dehydrogenase (formaldehyde, NAD) (EC 1.2.1.46), encoded by SAP1_RS19205 or SAP1_RS06865 or SAP1_RS37240 or SAP1_RS05330 or SAP1_RS33240.
- Formate + Nicotinamide adenine dinucleotide → CO2 + Nicotinamide adenine dinucleotide - reduced in the cytoplasm. formate dehydrogenase (EC 1.2.1.2), encoded by SAP1_RS09705 or SAP1_RS12220 or SAP1_RS32135.
- Formyl-CoA + Oxalate ⇌ Formate + Oxalyl-CoA in the cytoplasm. Formyl-CoA Transferase (EC 2.8.3.16), encoded by SAP1_RS09635 or SAP1_RS31915.
- Oxalyl-CoA + H+ → CO2 + Formyl-CoA in the cytoplasm. Oxalyl-CoA decarboxylase (EC 4.1.1.8), encoded by SAP1_RS09630 or SAP1_RS05295 or SAP1_RS10960 or SAP1_RS10705 or SAP1_RS14280.
- H2O + Nicotinamide adenine dinucleotide + Phenylacetaldehyde → Phenylacetic acid + 2 H+ + Nicotinamide adenine dinucleotide - reduced in the cytoplasm. aldehyde dehydrogenase (phenylacetaldehyde, NAD), encoded by SAP1_RS17825 or SAP1_RS33980 or SAP1_RS06455 or SAP1_RS13545 or SAP1_RS13635 or SAP1_RS27635 or SAP1_RS35785 or SAP1_RS30250 or SAP1_RS04430 or SAP1_RS24095 or SAP1_RS17380 or SAP1_RS08625 or SAP1_RS19705 or SAP1_RS36740 or SAP1_RS13490 or SAP1_RS34645 or SAP1_RS36865 or SAP1_RS25945 or SAP1_RS36965.
- Phenylacetic acid + ATP + Coenzyme A → Phenylacetyl-CoA + Diphosphate + AMP in the cytoplasm. phenylacetate-CoA ligase (EC 6.2.1.30), encoded by SAP1_RS06790.
- Phenylacetyl-CoA + O2 + H+ + Nicotinamide adenine dinucleotide phosphate - reduced → H2O + Nicotinamide adenine dinucleotide phosphate + Ring 1,2-epoxyphenylacetyl-CoA in the cytoplasm. ring 1,2-phenylacetyl-CoA epoxidase (NADPH), encoded by SAP1_RS22590 and SAP1_RS22585 and SAP1_RS22580 and SAP1_RS22575 and SAP1_RS22570.
- Ring 1,2-epoxyphenylacetyl-CoA ⇌ 2-oxepin-2(3H)-ylideneacetyl-CoA in the cytoplasm. ring 1,2-epoxyphenylacetyl-CoA isomerase (oxepin-CoA forming), encoded by SAP1_RS16230.
- 2 H2O + 2 H+ + Allantoate → (-)-Ureidoglycolate + CO2 + 2 Ammonium in the cytoplasm. allantoate amidohydrolase (EC 3.5.3.9), encoded by SAP1_RS18125.
- H2O + Cellobiose → 2 D-Glucose in the cytoplasm. b-glucosidase (cellobiose), encoded by SAP1_RS14160 or SAP1_RS25780 or SAP1_RS28965 or SAP1_RS27175 or SAP1_RS09530 or SAP1_RS28965 or SAP1_RS27175 or SAP1_RS09530 or SCO6597 or SAP1_RS28965 or SAP1_RS27175 or SAP1_RS09530 or SAP1_RS28965 or SAP1_RS27175 or SAP1_RS09530.
- N,N'-diacetylchitobiose + H2O → 2 N-Acetyl-D-glucosamine in the cytoplasm. diacetylchitobiose hydrolase, encoded by SAP1_RS15730 or SAP1_RS27435 or SAP1_RS27255 or SAP1_RS26550.
- 2-Dehydro-3-deoxy-D-gluconate + ATP → ADP + H+ + 2-Dehydro-3-deoxy-D-gluconate 6-phosphate in the cytoplasm. 2-dehydro-3-deoxygluconokinase (EC 2.7.1.178, 2.7.1.45), encoded by SAP1_RS17040 or SAP1_RS17040.
- ATP + Deoxyribose → 2-Deoxy-D-ribose 5-phosphate + H+ + ADP in the cytoplasm. Deoxyribokinase (EC 2.7.1.15), encoded by SAP1_RS27510.
- 2-Deoxy-D-ribose 5-phosphate → Glyceraldehyde 3-phosphate + Acetaldehyde in the cytoplasm. deoxyribose-phosphate aldolase (EC 4.1.2.4), encoded by SAP1_RS17375.
- H2O + Nicotinamide adenine dinucleotide + Acetaldehyde → Acetate + Nicotinamide adenine dinucleotide - reduced + 2 H+ in the cytoplasm. aldehyde dehydrogenase (acetaldehyde, NAD) (EC 1.2.1.3, 1.2.1.5), encoded by SAP1_RS17825 or SAP1_RS33980 or SAP1_RS06455 or SAP1_RS13545 or SAP1_RS13635 or SAP1_RS27635 or SAP1_RS35785 or SAP1_RS30250 or SAP1_RS04430 or SAP1_RS24095 or SAP1_RS17380 or SAP1_RS08625 or SAP1_RS19705 or SAP1_RS36740 or SAP1_RS13490 or SAP1_RS34645 or SAP1_RS36865 or SAP1_RS25945 or SAP1_RS36965 or SAP1_RS17825 or SAP1_RS33980 or SAP1_RS13545 or SAP1_RS13635 or SAP1_RS27635 or SAP1_RS35785 or SAP1_RS30250 or SAP1_RS04430 or SAP1_RS24095 or SAP1_RS17380 or SAP1_RS08625 or SAP1_RS19705 or SAP1_RS36740 or SAP1_RS13490 or SAP1_RS34645 or SAP1_RS36865 or SAP1_RS25945 or SAP1_RS36965 or SAP1_RS17825 or SAP1_RS33980 or SAP1_RS13545 or SAP1_RS13635 or SAP1_RS27635 or SAP1_RS35785 or SAP1_RS30250 or SAP1_RS04430 or SAP1_RS24095 or SAP1_RS17380 or SAP1_RS08625 or SAP1_RS19705 or SAP1_RS36740 or SAP1_RS13490 or SAP1_RS34645 or SAP1_RS36865 or SAP1_RS25945 or SAP1_RS36965.
- 2-Deoxy-D-ribose 1-phosphate ⇌ 2-Deoxy-D-ribose 5-phosphate in the cytoplasm. phosphopentomutase 2 (deoxyribose) (EC 5.4.2.7), encoded by SAP1_RS04495.
- D-tartrate → H2O + Oxaloacetate in the cytoplasm. D(-)-tartrate dehydratase (EC 4.2.1.81), encoded by SAP1_RS16725.
- Epimelibiose + H2O → D-Mannose + D-Galactose in the cytoplasm. epimelibiose galactohydrolase (EC 3.2.1.22), encoded by SCO0274 or SAP1_RS09290.
- ATP + D-Galactose ⇌ alpha-D-Galactose 1-phosphate + H+ + ADP in the cytoplasm. galactokinase (EC 2.7.1.6), encoded by SAP1_RS18530.
- ATP + D-Fructose 1-phosphate → D-Fructose 1,6-bisphosphate + ADP + H+ in the cytoplasm. fructose-1-phosphate kinase (EC 2.7.1.56), encoded by SAP1_RS20420 or SAP1_RS19110.
- D-Galactonate → 2-Dehydro-3-deoxy-D-galactonate + H2O in the cytoplasm. galactonate dehydratase (EC 4.2.1.140, 4.2.1.6), encoded by SAP1_RS29845.
- 1-alpha-D-Galactosyl-myo-inositol + H2O → D-Galactose + myo-Inositol in the cytoplasm. 1-alpha-D-Galactosyl-myo-inositol galactohydrolase (EC 3.2.1.22), encoded by SCO0274 or SAP1_RS09290.
- Melibiose + H2O → D-Glucose + D-Galactose in the cytoplasm. a-galactosidase (melibiose) (EC 3.2.1.22), encoded by SCO0274 or SAP1_RS09290.
- H2O + Galactosylglycerol → Glycerol + D-Galactose in the cytoplasm. galactosylglycerol galactohydrolase (EC 3.2.1.22), encoded by SCO0274 or SAP1_RS09290.
- D-Glucarate → 5-Dehydro-4-deoxy-D-glucarate + H2O in the cytoplasm. glucarate dehydratase (EC 4.2.1.40), encoded by SAP1_RS28880.
- 5-Dehydro-4-deoxy-D-glucarate + H+ → CO2 + H2O + 2,5-Dioxopentanoate in the cytoplasm. 5-dehydro-4-deoxyglucarate dehydratase, encoded by SAP1_RS32800 or SAP1_RS28875.
- H2O + D-Glyceraldehyde + Nicotinamide adenine dinucleotide ⇌ 2 H+ + Nicotinamide adenine dinucleotide - reduced + (R)-Glycerate in the cytoplasm. D-Glyceraldehyde dehydrogenase (EC 1.2.1.3), encoded by SAP1_RS17825 or SAP1_RS33980 or SAP1_RS06455 or SAP1_RS13545 or SAP1_RS13635 or SAP1_RS27635 or SAP1_RS35785 or SAP1_RS30250 or SAP1_RS04430 or SAP1_RS24095 or SAP1_RS17380 or SAP1_RS08625 or SAP1_RS19705 or SAP1_RS36740 or SAP1_RS13490 or SAP1_RS34645 or SAP1_RS36865 or SAP1_RS25945 or SAP1_RS36965 or SAP1_RS17825 or SAP1_RS33980 or SAP1_RS13545 or SAP1_RS13635 or SAP1_RS27635 or SAP1_RS35785 or SAP1_RS30250 or SAP1_RS04430 or SAP1_RS24095 or SAP1_RS17380 or SAP1_RS08625 or SAP1_RS19705 or SAP1_RS36740 or SAP1_RS13490 or SAP1_RS34645 or SAP1_RS36865 or SAP1_RS25945 or SAP1_RS36965 or SAP1_RS17825 or SAP1_RS33980 or SAP1_RS13545 or SAP1_RS13635 or SAP1_RS27635 or SAP1_RS35785 or SAP1_RS30250 or SAP1_RS04430 or SAP1_RS24095 or SAP1_RS17380 or SAP1_RS08625 or SAP1_RS19705 or SAP1_RS36740 or SAP1_RS13490 or SAP1_RS34645 or SAP1_RS36865 or SAP1_RS25945 or SAP1_RS36965.
- 2-Hydroxy-3-oxopropanoate + H+ + Nicotinamide adenine dinucleotide - reduced ⇌ Nicotinamide adenine dinucleotide + (R)-Glycerate in the cytoplasm. tartronate semialdehyde reductase (EC 1.1.1, 1.1.1.60), encoded by SAP1_RS10690.
- Glycolate + O2 → Glyoxylate + Hydrogen peroxide in the cytoplasm. Glycolate oxidase (EC 1.1.3.15), encoded by SAP1_RS26650 or SAP1_RS07155 or SAP1_RS20090 or SAP1_RS07420.
- Glycolate + Menaquinone 9 → Menaquinol 9 + Glyoxylate in the cytoplasm. Glycolate oxidase, encoded by SAP1_RS26650 or SAP1_RS07155 or SAP1_RS20090 or SAP1_RS07420.
- Hydroxypyruvate ⇌ 2-Hydroxy-3-oxopropanoate in the cytoplasm. hydroxypyruvate isomerase (EC 5.3.1.22), encoded by SAP1_RS10685.
- Nicotinamide adenine dinucleotide - reduced + H+ + 5-Dehydro-D-gluconate ⇌ Nicotinamide adenine dinucleotide + L-Idonate in the cytoplasm. L-idonate 5-dehydrogenase (EC 1.1.1.264, 1.1.1.366), encoded by SAP1_RS34135.
- 5-Dehydro-D-gluconate + Nicotinamide adenine dinucleotide phosphate - reduced + H+ → L-Idonate + Nicotinamide adenine dinucleotide phosphate in the cytoplasm. L-idonate 5-dehydrogenase (NADP) (EC 1.1.1.264), encoded by SAP1_RS34135.
- Lactose + H2O → D-Glucose + D-Galactose in the cytoplasm. b-galactosidase (EC 3.2.1.108, 3.2.1.23), encoded by SAP1_RS38510 or SAP1_RS07120 or SAP1_RS05655 or SAP1_RS07750 or SAP1_RS13460 or SAP1_RS38510 or SAP1_RS11050 or SAP1_RS09320.
- H2O + Nicotinamide adenine dinucleotide + L-Lactaldehyde → L-Lactate + 2 H+ + Nicotinamide adenine dinucleotide - reduced in the cytoplasm. lactaldehyde dehydrogenase (EC 1.2.1.22), encoded by SAP1_RS17825 or SAP1_RS33980 or SAP1_RS06455 or SAP1_RS13545 or SAP1_RS13635 or SAP1_RS27635 or SAP1_RS35785 or SAP1_RS30250 or SAP1_RS04430 or SAP1_RS24095 or SAP1_RS17380 or SAP1_RS08625 or SAP1_RS19705 or SAP1_RS36740 or SAP1_RS13490 or SAP1_RS34645 or SAP1_RS36865 or SAP1_RS25945 or SAP1_RS36965.
- L-Lyxose → L-Xylulose in the cytoplasm. Lyxose isomerase (EC 5.3.1.-), encoded by SAP1_RS38170.
- Melibiitol + H2O → D-Sorbitol + D-Galactose in the cytoplasm. melibiitol galactohydrolase (EC 3.2.1.22), encoded by SCO0274 or SAP1_RS09290.
- D-Sorbitol + O2 → D-Fructose + Hydrogen peroxide in the cytoplasm. D-sorbitol oxidase, encoded by SAP1_RS11025.
- Maltoheptaose + H2O → Maltohexaose + D-Glucose in the extracellular. Maltodextrin glucosidase (maltoheptaose), encoded by SCO7019 or SAP1_RS30895.
- Coenzyme A + 3-oxo-5,6-dehydrosuberyl-CoA → 2,3-dehydroadipyl-CoA + Acetyl-CoA in the cytoplasm. 3-oxo-5,6-dehydrosuberyl-CoA thiolase (EC 2.3.1.223), encoded by (SAP1_RS16230 and SAP1_RS08925 and SAP1_RS09030 and SAP1_RS30200 and SAP1_RS18210 and SAP1_RS11745 and SAP1_RS36190 and SAP1_RS08535 and SAP1_RS14895 and SAP1_RS07410 and SAP1_RS31995) or SAP1_RS08925 or SAP1_RS09030 or SAP1_RS30200 or SAP1_RS18210 or SAP1_RS11745 or SAP1_RS36190 or SAP1_RS08535 or SAP1_RS14895 or SAP1_RS07410 or SAP1_RS31995 or SAP1_RS08925 or SAP1_RS30200 or SAP1_RS18210 or SAP1_RS11745 or SAP1_RS36190 or SAP1_RS08535 or SAP1_RS14895 or SAP1_RS07410 or SAP1_RS31995.
- H2O + 2,3-dehydroadipyl-CoA ⇌ (3S)-3-Hydroxyadipyl-CoA in the cytoplasm. 2,3-dehydroadipyl-CoA hydratase (EC 4.2.1.17), encoded by SAP1_RS08920 or SAP1_RS22615 or SAP1_RS34750 or SAP1_RS11750 or SAP1_RS10095 or SAP1_RS14965.
- Nicotinamide adenine dinucleotide + (3S)-3-Hydroxyadipyl-CoA ⇌ 3-Oxoadipyl-CoA + H+ + Nicotinamide adenine dinucleotide - reduced in the cytoplasm. 3-hydroxyadipyl-CoA dehydrogenase (NAD+) (EC 1.1.1.157, 1.1.1.35), encoded by SAP1_RS08920 or SAP1_RS22615 or SAP1_RS34750 or SAP1_RS10790 or SAP1_RS15060 or SAP1_RS10095 or SAP1_RS14965 or SAP1_RS08920 or SAP1_RS22615 or SAP1_RS34750 or SAP1_RS10790 or SAP1_RS15060 or SAP1_RS10095 or SAP1_RS14965.
- 3-Oxoadipyl-CoA + Coenzyme A → Acetyl-CoA + Succinyl-CoA in the cytoplasm. 3-oxoadipyl-CoA thiolase (EC 2.3.1.16, 2.3.1.174), encoded by SAP1_RS08925 or SAP1_RS09030 or SAP1_RS30200 or SAP1_RS18210 or SAP1_RS11745 or SAP1_RS36190 or SAP1_RS08535 or SAP1_RS14895 or SAP1_RS07410 or SAP1_RS31995 or SAP1_RS08925 or SAP1_RS30200 or SAP1_RS18210 or SAP1_RS11745 or SAP1_RS36190 or SAP1_RS08535 or SAP1_RS14895 or SAP1_RS07410 or SAP1_RS31995.
- D-Tagatose 6-phosphate + ATP → ADP + H+ + D-Tagatose 1,6-biphosphate in the cytoplasm. Phosphofructokinase (EC 2.7.1.11, 2.7.1.144, 2.7.1.56), encoded by SAP1_RS14730 or SAP1_RS36685 or SAP1_RS31405 or SAP1_RS14730 or SAP1_RS36685 or SAP1_RS31405.
- D-Mannose 1-phosphate ⇌ D-Mannose 6-phosphate in the cytoplasm. phosphomannomutase (EC 5.4.2.8), encoded by SAP1_RS26105 or SAP1_RS26050 or SAP1_RS35945 or SAP1_RS05585.
- alpha-D-Ribose 1-phosphate ⇌ alpha-D-Ribose 5-phosphate in the cytoplasm. phosphopentomutase (EC 5.4.2, 5.4.2.2, 5.4.2.7), encoded by SAP1_RS04495.
- H2O + Raffinose → D-Galactose + Sucrose in the cytoplasm. raffinose galactohydrolase (EC 3.2.1, 3.2.1.22), encoded by SCO0274 or SAP1_RS09290.
- H2O + Sucrose → D-Glucose + D-Fructose in the cytoplasm. sucrose hydrolyzing enzyme (EC 2.4.1.10, 2.4.1.4, 2.4.1.9), encoded by SAP1_RS13445 or SAP1_RS35890 or SAP1_RS38075 or SAP1_RS14635 or SAP1_RS07035 or SAP1_RS30890 or SAP1_RS32535 or SAP1_RS09140.
- ATP + D-Ribose → alpha-D-Ribose 5-phosphate + ADP + H+ in the cytoplasm. ribokinase (EC 2.7.1.15), encoded by SAP1_RS27510.
- L-Rhamnulose + ATP → H+ + ADP + L-Rhamnulose 1-phosphate in the cytoplasm. rhamnulokinase (EC 2.7.1.5), encoded by SAP1_RS38160.
- 2-Oxoglutarate + Taurine + O2 → Aminoacetaldehyde + CO2 + Succinate + Sulfite + H+ in the cytoplasm. Taurine dioxygenase (EC 1.14.11.17), encoded by SAP1_RS06080 or SAP1_RS28015.
- D-Xylose ⇌ D-Xylulose in the cytoplasm. xylose isomerase (EC 5.3.1.5), encoded by SAP1_RS36990.
- D-Xylulose + ATP → H+ + ADP + D-Xylulose 5-phosphate in the cytoplasm. xylulokinase (EC 2.7.1.17), encoded by SAP1_RS36985.
- O2 + Xylitol → D-Xylulose + Hydrogen peroxide in the cytoplasm. xylitol oxidase, encoded by SAP1_RS11025.
- Coenzyme A + Propionate (n-C3:0) + ATP → Propanoyl-CoA + Diphosphate + AMP in the cytoplasm. acetyl-CoA synthase (propionate) (EC 6.2.1.17), encoded by SAP1_RS20040 or SAP1_RS23835 or SAP1_RS03320 or SAP1_RS11965 or SAP1_RS35895 or SAP1_RS12105.
- Propanoyl-CoA + Phosphate → Propanoyl phosphate + Coenzyme A in the cytoplasm. Phosphate acetyltransferase (EC 2.3.1.222, 2.3.1.8), encoded by SAP1_RS14735.
- Propanoyl phosphate + ADP ⇌ Propionate (n-C3:0) + ATP in the cytoplasm. Propionate kinase (EC 2.7.2.15), encoded by SAP1_RS14740.